One subsystem of AGORA2 Acinetobacter baumannii AB TG27339, a genome-scale metabolic model of Acinetobacter baumannii AB TG27339, version 2.01: 15 reactions and 7 genes.

1. 8-amino-7-oxononanoate synthase, EC 2.3.1.47
   L-alanine + proton + Pimeloyl-CoA <-> 8-Amino-7-oxononanoate + Carbon dioxide + Coenzyme A  (cytosol)
   MetaNetX MNXR733

2. adenosylmethionine-8-amino-7-oxononanoate transaminase, EC 2.6.1.62
   8-Amino-7-oxononanoate + S-Adenosyl-L-methionine <-> S-Adenosyl-4-methylthio-2-oxobutanoate + 7,8-Diaminononanoate  (cytosol)
   Genes: 1221287.3.2563.peg
   MetaNetX MNXR700

3. dethiobiotin synthase, EC 6.3.3.3
   ATP + Carbon dioxide + 7,8-Diaminononanoate -> ADP + Dethiobiotin + 3 proton + hydrogenphosphate  (cytosol)
   Genes: 1221287.3.2566.peg
   MetaNetX MNXR1455

4. Biotin synthase, EC 2.8.1.6
   S-Adenosyl-L-methionine + Dethiobiotin + Sulfur -> Biotin + 5-Deoxyadenosine + proton + L-methionine  (cytosol)
   Genes: 1221287.3.3333.peg
   MetaNetX MNXR81823

5. biotin-carboxyl-carrier-protein:carbon-dioxide ligase (ADP-forming)
   Holocarboxylase (biotin covalent bound to Lys residue of apoC) + ATP + Bicarbonate -> ADP + Carboxybiotin-carboxyl-carrier protein + proton + hydrogenphosphate  (cytosol)
   Genes: unknown gene and (B784_RS0104325 or B784_RS0102165) and unknown gene and (B784_RS0104320 or B784_RS0102165)

6. Malonyl-CoA methyltransferase BioC, EC 2.1.1.197
   S-Adenosyl-L-methionine + Malonyl-CoA -> S-Adenosyl-L-homocysteine + Malonyl-CoA methyl ester  (cytosol)

7. Malonyl-CoA condensation catalyzed by FabH
   proton + Malonyl-[acyl-carrier protein] + Malonyl-CoA methyl ester -> 3-ketoglutaryl-ACP methyl ester + Carbon dioxide + Coenzyme A  (cytosol)

8. 3-ketoacyl-ACP-reductase (FabG)
   3-ketoglutaryl-ACP methyl ester + proton + Nicotinamide adenine dinucleotide phosphate - reduced -> 3-hydroxyglutaryl-ACP methyl ester + Nicotinamide adenine dinucleotide phosphate  (cytosol)

9. 3-hydroxyacyl-ACP-dehydratase (FabZ)
   3-hydroxyglutaryl-ACP methyl ester -> Enoylglutaryl-ACP methyl ester + Water  (cytosol)

10. Enoyl-ACP-reductase (FabI)
   Enoylglutaryl-ACP methyl ester + proton + Nicotinamide adenine dinucleotide phosphate - reduced -> Glutaryl-ACP methyl ester + Nicotinamide adenine dinucleotide phosphate  (cytosol)

11. Glutaryl-ACP condensation catalyzed by FabB or FabF
   Glutaryl-ACP methyl ester + proton + Malonyl-[acyl-carrier protein] -> 3-ketopimeloyl-ACP methyl ester + acyl carrier protein + Carbon dioxide  (cytosol)

12. 3-ketoacyl-ACP-reductase (FabG)
   3-ketopimeloyl-ACP methyl ester + proton + Nicotinamide adenine dinucleotide phosphate - reduced -> 3-hydroxypimeloyl-ACP methyl ester + Nicotinamide adenine dinucleotide phosphate  (cytosol)

13. 3-hydroxyacyl-ACP-dehydratase (FabZ)
   3-hydroxypimeloyl-ACP methyl ester -> Enoylpimeloyl-ACP methyl ester + Water  (cytosol)

14. Enoyl-ACP-reductase (FabI)
   Enoylpimeloyl-ACP methyl ester + proton + Nicotinamide adenine dinucleotide phosphate - reduced -> Nicotinamide adenine dinucleotide phosphate + Pimeloyl-ACP methyl ester  (cytosol)

15. Cleavage of ester from pimeloyl-ACP methyl ester (BioH), EC 3.1.1.85
   Water + Pimeloyl-ACP methyl ester -> proton + methanol + Pimeloyl-ACP  (cytosol)
   Genes: 1221287.3.2562_6.peg

Genes: 1221287.3.2563.peg, B784_RS0104325, B784_RS0102165, B784_RS0104320, 1221287.3.3333.peg, 1221287.3.2566.peg, 1221287.3.2562_6.peg

Subsystem: Biotin metabolism